# Cardiolipin Biosynthesis CL(i-12:0/i-20:0/i-20:0/i-15:0) (SMP0053908, PW054816)

Organism: Homo sapiens
Category: Disease

## Summary
Cardiolipin (CL) is an important component of the inner mitochondrial membrane where it constitutes about 20% of the total lipid composition. It is essential for the optimal function of numerous enzymes that are involved in mitochondrial energy metabolism. (Wikipedia) Cardiolipin biosynthesis occurs mainly in the mitochondria, but there also exists an alternative synthesis route for CDP-diacylglycerol that takes place in the endoplasmic reticulum. This second route may supplement this pathway. All membrane-localized enzymes are coloured dark green in the image. First, dihydroxyacetone phosphate (or glycerone phosphate) from glycolysis is used by the cytosolic enzyme glycerol-3-phosphate dehydrogenase [NAD(+)] to synthesize sn-glycerol 3-phosphate. Second, the mitochondrial outer membrane enzyme glycerol-3-phosphate acyltransferase esterifies an acyl-group to the sn-1 position of sn-glycerol 3-phosphate to form 1-acyl-sn-glycerol 3-phosphate (lysophosphatidic acid or LPA). Third, the enzyme 1-acyl-sn-glycerol-3-phosphate acyltransferase converts LPA into phosphatidic acid (PA or 1,2-diacyl-sn-glycerol 3-phosphate) by esterifying an acyl-group to the sn-2 position of the glycerol backbone. PA is then transferred to the inner mitochondrial membrane to continue cardiolipin synthesis. Fourth, magnesium-dependent phosphatidate cytidylyltransferase catalyzes the conversion of PA into CDP-diacylglycerol. Fifth, CDP-diacylglycerol--glycerol-3-phosphate 3-phosphatidyltransferase synthesizes phosphatidylglycerophosphate (PGP). Sixth, phosphatidylglycerophosphatase and protein-tyrosine phosphatase dephosphorylates PGP to form phosphatidylglycerol (PG). Last, cardiolipin synthase catalyzes the synthesis of cardiolipin by transferring a phosphatidyl group from a second CDP-diacylglycerol to PG. It requires a divalent metal cation cofactor. Newly synthesized cardiolipins undergo remodeling, a process carried out by the enzyme tafazzin. A mutated tafazzin gene disrupts this post-synthetic remodeling and causes Barth syndrome (BTHS), an X-linked human disease (PMID: 16973164). BTHS patients seem to lack acyl specificity and consequently, many potential cardiolipin species can exist (PMID: 16226238).

## Reactions and transport
1. NADH + Dihydroxyacetone phosphate + Hydrogen Ion => NAD + Glycerol 3-phosphate; catalysed by Glycerol-3-phosphate dehydrogenase [NAD(+)], cytoplasmic (GPD1)
2. Isododecanoyl-CoA + Glycerol 3-phosphate => Coenzyme A + LPA(i-12:0/0:0); catalysed by Glycerol-3-phosphate acyltransferase 1, mitochondrial (GPAM)
3. LPA(i-12:0/0:0) + Isoeicosanoyl-CoA => Coenzyme A + PA(i-12:0/i-20:0); catalysed by 1-acyl-sn-glycerol-3-phosphate acyltransferase epsilon (AGPAT5)
4. Cytidine triphosphate + PA(i-12:0/i-20:0) => CDP-DG(i-12:0/i-20:0) + Pyrophosphate; catalysed by Phosphatidate cytidylyltransferase 2 (CDS2); EC 2.7.7.41
5. CDP-DG(i-12:0/i-20:0) + Glycerol 3-phosphate => Cytidine monophosphate + PGP(i-12:0/i-20:0); catalysed by CDP-diacylglycerol--glycerol-3-phosphate 3-phosphatidyltransferase, mitochondrial (PGS1); EC 2.7.8.5
6. Water + PGP(i-12:0/i-20:0) => Phosphate + PG(i-12:0/i-20:0); catalysed by Phosphatidylglycerophosphatase and protein-tyrosine phosphatase 1 (PTPMT1)
7. CDP-DG(i-20:0/i-15:0) + PG(i-12:0/i-20:0) => Cytidine monophosphate + CL(i-12:0/i-20:0/i-20:0/i-15:0); catalysed by Cardiolipin synthase (CRLS1)

## Linked pathways
Glycolysis via Dihydroxyacetone phosphate

## Proteins
Phosphatidate cytidylyltransferase 2 (CDS2, O95674); Cardiolipin synthase (CRLS1, Q9UJA2); CDP-diacylglycerol--glycerol-3-phosphate 3-phosphatidyltransferase, mitochondrial (PGS1, Q32NB8); Glycerol-3-phosphate acyltransferase 1, mitochondrial (GPAM, Q9HCL2); Glycerol-3-phosphate dehydrogenase [NAD(+)], cytoplasmic (GPD1, P21695); Phosphatidylglycerophosphatase and protein-tyrosine phosphatase 1 (PTPMT1, Q8WUK0); 1-acyl-sn-glycerol-3-phosphate acyltransferase epsilon (AGPAT5, Q9NUQ2)

## Metabolites
CDP-DG(i-12:0/i-20:0); CDP-DG(i-20:0/i-15:0); CL(i-12:0/i-20:0/i-20:0/i-15:0); Coenzyme A; Cytidine monophosphate; Cytidine triphosphate; Dihydroxyacetone phosphate; Glycerol 3-phosphate; Hydrogen Ion; Isododecanoyl-CoA; Isoeicosanoyl-CoA; LPA(i-12:0/0:0); NAD; NADH; PA(i-12:0/i-20:0); PG(i-12:0/i-20:0); PGP(i-12:0/i-20:0); Phosphate; Pyrophosphate; Water

## References
PMID 16678169, PMID 21173190, PMID 22409430, PMID 18238778, PMID 16460752, PMID 24549054, PMID 7772607, PMID 14702039, PMID 17974005